Pathway: Nitrogen cycle - Klebsiella pneumoniae subsp. pneumoniae KPNIH27
KEGG pathway kpz01310
Organism: Klebsiella pneumoniae subsp. pneumoniae KPNIH27 (Prokaryotes > Bacteria > Enterobacteria > Klebsiella)
Derived from the reference map by orthology, which does not show that the pathway is active here.
Only part of this genome's gene assignments is listed here.
Class: Pathway map

Dissimilatory nitrate reduction, nitrate => ammonia (module M00530, complete in this genome)
1) Nitrate => Nitrite. Nitrite + Acceptor + H2O <=> Nitrate + Reduced acceptor (R00798, EC 1.7.99.-). Catalysed by nitrate reductase / nitrite oxidoreductase, alpha subunit: narZ (KPNIH27_13625), narZ (KPNIH27_15335); nitrate reductase / nitrite oxidoreductase, beta subunit: narH (KPNIH27_13630), narH (KPNIH27_15330); nitrate reductase gamma subunit: narI (KPNIH27_13640), narI (KPNIH27_15320). Alternatively: Nitrate + Hydroquinone <=> Nitrite + Quinone + H2O (R09497, EC 1.7.5.1). Catalysed by nitrate reductase / nitrite oxidoreductase, alpha subunit: narZ; nitrate reductase / nitrite oxidoreductase, beta subunit: narH; nitrate reductase gamma subunit: narI.
2) Nitrite => Ammonia. Ammonia + 3 NAD+ + 2 H2O <=> Nitrite + 3 NADH + 3 H+ (R00787, EC 1.7.1.15). Catalysed by nitrite reductase (NADH) small subunit: nirD (KPNIH27_23365).

Modules complete in this genome
* Dissimilatory nitrate reduction, nitrate => ammonia (M00530)
